One subsystem of Path2Models BMID000000141371, a genome-scale metabolic model of Nitrosococcus watsoni (strain C-113): 3 reactions and 3 genes.
The model assigns no subsystems; reactions are grouped by the KEGG pathway of their KEGG reaction, so a group may be only a fragment of its pathway. Arrows are two-way because the pipeline did not curate directions.

reaction | equation | compartment | EC | gene rule | PMID
ATP:D-glucose 6-phosphotransferase | H(+) + beta-D-glucose 6-phosphate(2-) + ADP <-> ATP + D-glucopyranose | intracellular | 2.7.1.1, 2.7.1.2 | Nwat_1220 | -
FMNH2:NADP+ oxidoreductase | 2 H(+) + flavin mononucleotide + NADPH <-> FMNH2 + NADP(+) | intracellular | 1.5.1.-, 1.5.1.29, 1.5.1.38, 1.5.1.39 | MetaCyc_GHXU_2647_MONOMER | -
FMNH2:NAD+ oxidoreductase | 2 H(+) + NADH(2-) + flavin mononucleotide <-> FMNH2 + NAD(+) | intracellular | 1.5.1.-, 1.5.1.29, 1.5.1.39, 1.5.1.41, 1.5.1.42 | MetaCyc_GHXU_1334_MONOMER | -

Genes: Nwat_1220, MetaCyc_GHXU_2647_MONOMER, MetaCyc_GHXU_1334_MONOMER

Subsystem: Butirosin and neomycin biosynthesis